Drug metabolism in Helicobacter pylori 51
Subsystem of AGORA2 Helicobacter pylori 51, a genome-scale metabolic model of Helicobacter pylori 51, version 2.01. It holds 4 reactions and 1 gene.
Reactions are grouped by the subsystem they have in other AGORA2 strains.

reaction | equation | compartment | EC | gene rule | PMID
Chloramphenicol Microbiota nitroreduction | Chloramphenicol + proton + Nicotinamide adenine dinucleotide phosphate - reduced <=> Water + Nicotinamide adenine dinucleotide phosphate + Nitrosochloramphenicol | cytoplasm | - | 290847.5.741.peg | -
Cytochrome Cbb3 oxidase (Ubiquinol), periplasmatic | 4 proton [cytoplasm] + 0.5 O2 [cytoplasm] + Ubiquinol-8 [cytoplasm] => Water [cytoplasm] + 4 proton [periplasm] + Ubiquinone-8 [cytoplasm] | several | - | - | -
Clonazepam Microbiota nitroreduction | Clonazepam + 3 proton + 3 Nicotinamide adenine dinucleotide phosphate - reduced <=> 7-Aminoclonazepam + 2 Water + 3 Nicotinamide adenine dinucleotide phosphate | cytoplasm | - | 290847.5.741.peg | -
Nitrazepam Microbiota nitroreduction | 3 proton + 3 Nicotinamide adenine dinucleotide phosphate - reduced + Nitrazepam, Benzalin, Neozepam <=> 7-Amino Nitrozepam + 2 Water + 3 Nicotinamide adenine dinucleotide phosphate | cytoplasm | - | 290847.5.741.peg | -